# Arginine biosynthesis - Mannheimia varigena USDA-ARS-USMARC-1388
KEGG pathway mve00220
Organism: Mannheimia varigena USDA-ARS-USMARC-1388 (Prokaryotes > Bacteria > other Gammaproteobacteria > Mannheimia)
Projected from a reference pathway through KEGG orthologs, so not all of it need apply to this organism.
Only part of this genome's gene assignments is listed here.
Class: Metabolism > Amino acid metabolism

## Ornithine biosynthesis, glutamate => ornithine (module M00028, complete in this genome)
1) L-Glutamate => N-Acetyl-L-glutamate. Reaction R00259.
2) N-Acetyl-L-glutamate => N-Acetyl-L-glutamate 5-phosphate. ATP + N-Acetyl-L-glutamate <=> ADP + N-Acetyl-L-glutamate 5-phosphate (R02649, EC 2.7.2.8). Catalysed by acetylglutamate kinase: X875_5650.
3) N-Acetyl-L-glutamate 5-phosphate => N-Acetyl-L-glutamate 5-semialdehyde. N-Acetyl-L-glutamate 5-semialdehyde + Orthophosphate + NADP+ <=> N-Acetyl-L-glutamate 5-phosphate + NADPH + H+ (R03443, EC 1.2.1.38). Catalysed by N-acetyl-gamma-glutamyl-phosphate reductase: X875_5640.
4) N-Acetyl-L-glutamate 5-semialdehyde => N-Acetylornithine. N-Acetylornithine + 2-Oxoglutarate <=> N-Acetyl-L-glutamate 5-semialdehyde + L-Glutamate (R02283, EC 2.6.1.11). Catalysed by acetylornithine/N-succinyldiaminopimelate aminotransferase: X875_5660.
5) N-Acetylornithine => L-Ornithine. N-Acetylornithine + H2O <=> Acetate + L-Ornithine (R00669, EC 3.5.1.16). Catalysed by acetylornithine deacetylase: X875_3930.

## Arginine biosynthesis, ornithine => arginine (module M00844, complete in this genome)
1) Carbamoyl phosphate + L-Ornithine => L-Citrulline. Carbamoyl phosphate + L-Ornithine <=> Orthophosphate + L-Citrulline (R01398, EC 2.1.3.3). Catalysed by ornithine carbamoyltransferase: X875_2700.
2) L-Citrulline + L-Aspartate => N-(L-Arginino)succinate. ATP + L-Citrulline + L-Aspartate <=> AMP + Diphosphate + N-(L-Arginino)succinate (R01954, EC 6.3.4.5). Catalysed by argininosuccinate synthase: X875_7850.
3) N-(L-Arginino)succinate => L-Arginine + Fumarate. N-(L-Arginino)succinate <=> Fumarate + L-Arginine (R01086, EC 4.3.2.1). Catalysed by argininosuccinate lyase: X875_4260.

## Further reactions
- N-Acetyl-L-citrulline => L-Citrulline. N-Acetyl-L-citrulline + H2O <=> Acetate + L-Citrulline (R09107, EC 3.5.1.16). Catalysed by acetylornithine deacetylase: X875_3930.
- Ammonia => L-Glutamine. ATP + L-Glutamate + Ammonia <=> ADP + Orthophosphate + L-Glutamine (R00253, EC 6.3.1.2). Catalysed by glutamine synthetase: X875_1800.
- Ammonia <=> Carbamoyl phosphate. ATP + Ammonia + HCO3- <=> ADP + Carbamoyl phosphate + H2O (R00150, EC 2.7.2.2). Catalysed by carbamate kinase: X875_8770.
- 2-Oxoglutarate => L-Glutamate. L-Alanine + 2-Oxoglutarate <=> Pyruvate + L-Glutamate (R00258, EC 2.6.1.2). Catalysed by alanine-synthesizing transaminase: X875_5450.
- 2-Oxoglutarate => L-Glutamate. L-Aspartate + 2-Oxoglutarate <=> Oxaloacetate + L-Glutamate (R00355, EC 2.6.1.1). Catalysed by aspartate aminotransferase: X875_10700.

## Modules complete in this genome
- Ornithine biosynthesis, glutamate => ornithine (M00028)
- Arginine biosynthesis, ornithine => arginine (M00844)
